Escherichia coli (SysBioChalmers/MESBcourse): Transport
Organism: Escherichia coli
20 reactions and 15 genes.

reaction | equation | compartment | EC | gene rule | PMID
4HTHRtex: 4-hydroxy-L-threonine transport | 4-Hydroxy-L-threonine [extracellular] ⇌ 4-Hydroxy-L-threonine [periplasm] | several | - | ECBD_3378 or ECBD_2247 or ompC | -
CHITOBpts: Chitobiose transport via PTS | Chitobiose [periplasm] + Phosphoenolpyruvate [cytoplasm] → chitobiose-6-phosphate [cytoplasm] + Pyruvate [cytoplasm] | several | - | ECBD_1909 and ECBD_1907 and ECBD_1908 and ECBD_1266 and ECBD_1265 | - Closed in the default model.
CYTDt2rpp: cytidine transport in via proton symport; reversible (periplasm) | Cytidine [periplasm] + H+ [periplasm] ⇌ Cytidine [cytoplasm] + H+ [cytoplasm] | several | - | - | -
DDCAt2pp: Dodecanoate transport via proton symport | Dodecanoate (n-C12:0) [periplasm] + H+ [periplasm] → Dodecanoate (n-C12:0) [cytoplasm] + H+ [cytoplasm] | several | - | ECBD_1309 | -
DXYLUDtex: 1-deoxy-d-xyluose transport | 1-deoxy-D-xylulose [extracellular] ⇌ 1-deoxy-D-xylulose [periplasm] | several | - | ECBD_3378 or ECBD_2247 or ompC | -
GLYBt6pp: betaine (glycine betaine) transport in/out via proton symport | Glycine betaine [periplasm] + H+ [periplasm] ⇌ Glycine betaine [cytoplasm] + H+ [cytoplasm] | several | - | ECBD_3920 | -
GULNLtex: L-gulonate transport | L-gulonate [extracellular] ⇌ L-gulonate [periplasm] | several | - | ECBD_3378 or ECBD_2247 or ompC | -
HDCAt2pp: Hexadecanoate transport via proton symport | H+ [periplasm] + Hexadecanoate (n-C16:0) [periplasm] → H+ [cytoplasm] + Hexadecanoate (n-C16:0) [cytoplasm] | several | - | ECBD_1316 | -
INDOLEt2pp: Indole transport via proton symport; irreversible (periplasm) | H+ [cytoplasm] + Indole [cytoplasm] → H+ [periplasm] + Indole [periplasm] | several | - | ECBD_3193 | -
INOSTtpp: myo-inositol transport | H+ [periplasm] + myo-Inositol [periplasm] → H+ [cytoplasm] + myo-Inositol [cytoplasm] | several | - | - | -
INSTt2r: inositol transport in via proton symport | H+ [extracellular] + myo-Inositol [extracellular] ⇌ H+ [cytoplasm] + myo-Inositol [cytoplasm] | several | - | - | -
LEUt4rpp: L-leucine transport in via sodium symport | L-Leucine [periplasm] + Sodium [periplasm] ⇌ L-Leucine [cytoplasm] + Sodium [cytoplasm] | several | - | ECBD_3260 | -
MMETt2pp: S-methylmethionine permease (periplasm) | H+ [periplasm] + S-Methyl-L-methionine [periplasm] → H+ [cytoplasm] + S-Methyl-L-methionine [cytoplasm] | several | - | - | -
OCDCAt2pp: Octadecanoate transport via proton symport | H+ [periplasm] + octadecanoate (n-C18:0) [periplasm] → H+ [cytoplasm] + octadecanoate (n-C18:0) [cytoplasm] | several | - | ECBD_1311 | -
OCDCEAt2pp: Octadecenoate transport via proton symport | H+ [periplasm] + octadecenoate (n-C18:1) [periplasm] → H+ [cytoplasm] + octadecenoate (n-C18:1) [cytoplasm] | several | - | ECBD_1311 | -
RNAMtpp: Nicotinamide riboside transport | N-Ribosylnicotinamide [periplasm] → N-Ribosylnicotinamide [cytoplasm] | several | - | ECBD_2916 | -
TCBt2ex: tricarballylate transport into periplasm | tricarballylate [extracellular] → tricarballylate [periplasm] | several | - | - | -
TTDCAt2pp: Tetradecanoate transport via proton symport | H+ [periplasm] + tetradecanoate (n-C14:0) [periplasm] → H+ [cytoplasm] + tetradecanoate (n-C14:0) [cytoplasm] | several | - | ECBD_1309 | -
URIt2rpp: uridine transport in via proton symport; reversible (periplasm) | H+ [periplasm] + Uridine [periplasm] ⇌ H+ [cytoplasm] + Uridine [cytoplasm] | several | - | - | -
XTSNt2rpp: Xanthosine transport via proton symport (periplasm) | H+ [periplasm] + Xanthosine [periplasm] ⇌ H+ [cytoplasm] + Xanthosine [cytoplasm] | several | - | - | -

Genes: ECBD_3378, ECBD_2247, ompC, ECBD_1909, ECBD_1907, ECBD_1908, ECBD_1266, ECBD_1265, ECBD_1309, ECBD_3920, ECBD_1316, ECBD_3193, ECBD_3260, ECBD_1311, ECBD_2916